One subsystem of AGORA 1.03 Lactobacillus gasseri ATCC 33323, a genome-scale metabolic model of Lactobacillus gasseri ATCC 33323: 7 reactions and 10 genes.

reaction | equation | compartment | EC | gene rule | PMID
6-phospho-beta-galactosidase | Water + Lactose 6-phosphate -> 6-Phospho-D-galactose + beta D-glucose | cytosol | - | 324831.17.peg.337 or 324831.17.peg.491 | -
galactose-6-phosphate isomerase | 6-Phospho-D-galactose <-> D-Tagatose 6-phosphate | cytosol | - | 324831.17.peg.481 or 324831.17.peg.482 | -
Galactokinase | ATP + D-Galactose -> ADP + (2R,3R,4S,5R,6R)-3,4,5-trihydroxy-6-(hydroxymethyl)oxan-2-yl phosphate + proton | cytosol | - | 324831.17.peg.1315 | -
Galactose-1-Phosphate Uridylyltransferase | (2R,3R,4S,5R,6R)-3,4,5-trihydroxy-6-(hydroxymethyl)oxan-2-yl phosphate + proton + UTP <-> Diphosphate + UDP-D-galactose(2-) | cytosol | 2.7.7.10, 2.7.7.64 | 324831.17.peg.1314 or 324831.17.peg.1716 | -
UDPglucose 4-Epimerase | UDPglucose <-> UDP-D-galactose(2-) | cytosol | 5.1.3.2 | 324831.17.peg.1538 or 324831.17.peg.1317 | -
UDPglucose-Hexose-1-Phosphate Uridylyltransferase | (2R,3R,4S,5R,6R)-3,4,5-trihydroxy-6-(hydroxymethyl)oxan-2-yl phosphate + UDPglucose <-> D-Glucose 1-phosphate + UDP-D-galactose(2-) | cytosol | 2.7.7.12 | - | -
UTP-Glucose-1-Phosphate Uridylyltransferase | D-Glucose 1-phosphate + proton + UTP <-> Diphosphate + UDPglucose | cytosol | - | 324831.17.peg.693 | -

Genes: 324831.17.peg.337, 324831.17.peg.491, 324831.17.peg.481, 324831.17.peg.482, 324831.17.peg.1315, 324831.17.peg.1314, 324831.17.peg.1716, 324831.17.peg.693, 324831.17.peg.1538, 324831.17.peg.1317

Subsystem: Galactose metabolism